One subsystem of Path2Models BMID000000141610, a genome-scale metabolic model of Yersinia pestis bv. Antiqua (strain Angola): 3 reactions and 2 genes.
The model assigns no subsystems; reactions are grouped by the KEGG pathway of their KEGG reaction, so a group may be only a fragment of its pathway. Arrows are two-way because the pipeline did not curate directions.

reaction | equation | compartment | EC | gene rule | PMID
Glutathione: 15-HPETE oxidoreductase | 15(S)-HPETE(1-) + 2 glutathione <-> glutathione disulfide(2-) + H2O + 15(S)-HETE(1-) | intracellular | 1.11.1.9 | YpAngola_A2615 | -
Glutathione: 5-HPETE oxidoreductase | 2 glutathione + 5(S)-HPTE <-> glutathione disulfide(2-) + H2O + 5-hydroxy-6E,8Z,11Z,14Z-icosatetraenoate | intracellular | 1.11.1.9 | YpAngola_A2615 | -
Phosphatidylcholine 2-acylhydrolase | arachidonate + 1-acylglycerophosphocholine <-> a 1,2-diacyl-sn-glycero-3-phosphocholine + H2O | intracellular | 3.1.1.4 | YpAngola_A0554 | -

Genes: YpAngola_A2615, YpAngola_A0554

Subsystem: Arachidonic acid metabolism